One subsystem of Model Exported from COBRA Toolbox (emilpaulitz/PCM), a genome-scale metabolic model of an organism or community that the file does not name: 3 reactions and 11 genes.

1. L-glutamate:ferredoxin oxidoreductase (transaminating), EC 1.4.7.1
   alpha-Ketoglutarate, 2-Oxoglutarate + Glutamine + 2 H+, proton + 2 Reduced ferredoxin → 2 Glutamate + 2 Oxidized ferredoxin  (chloroplast)
   Genes: LOC102580516 or lcl_NW_006239051.1_prot_XP_006350562.1_15651 or lcl_NW_006239051.1_prot_XP_015165627.1_15650 or lcl_NW_006239051.1_prot_XP_015165628.1_15652 or lcl_NW_006239379.1_prot_XP_006363768.1_32156

2. Gln synthetase, EC 6.3.1.2
   Adenosine 5-triphosphate + Ammonia + Glutamate → Adenosine 5-diphosphate + Orthophosphate + Glutamine + H+, proton  (chloroplast)
   Genes: LOC102603663 or lcl_NW_006238936.1_prot_NP_001275177.1_1794 or lcl_NW_006239010.1_prot_XP_006346760.1_10915 or lcl_NW_006239071.1_prot_XP_006352444.1_17970 or lcl_NW_006239244.1_prot_XP_006360384.1_27933 or lcl_NW_006239244.1_prot_XP_015170286.1_27934

3. L-glutamate:NAD+ oxidoreductase (transaminating), EC 1.4.1.14
   NADH + alpha-Ketoglutarate, 2-Oxoglutarate + Glutamine + H+, proton → NAD+ + 2 Glutamate  (chloroplast)
   Genes: lcl_NW_006239051.1_prot_XP_006350562.1_15651 or lcl_NW_006239051.1_prot_XP_015165627.1_15650 or lcl_NW_006239051.1_prot_XP_015165628.1_15652

Genes: LOC102580516, lcl_NW_006239051.1_prot_XP_006350562.1_15651, lcl_NW_006239051.1_prot_XP_015165627.1_15650, lcl_NW_006239051.1_prot_XP_015165628.1_15652, lcl_NW_006239379.1_prot_XP_006363768.1_32156, LOC102603663, lcl_NW_006238936.1_prot_NP_001275177.1_1794, lcl_NW_006239010.1_prot_XP_006346760.1_10915, lcl_NW_006239071.1_prot_XP_006352444.1_17970, lcl_NW_006239244.1_prot_XP_006360384.1_27933, lcl_NW_006239244.1_prot_XP_015170286.1_27934

Subsystem: MetaCyc:Inorganic Nitrogen Assimilation